glutaryl-CoA degradation in an organism or community that the file does not name
Subsystem of SRR22360824_bin.10 (ParkinsonLab/Chicken_microbiome), a genome-scale metabolic model of an organism or community that the file does not name. It holds 25 reactions and 6 genes.

1. Acetyl-CoA:acetyl-CoA C-acetyltransferase (rxn00178_c0), EC 2.3.1.16, 2.3.1.9
   2 Acetyl-CoA <=> CoA + Acetoacetyl-CoA  (cytosol)
   Genes: k141_117222_11094_12245

2. (S)-3-Hydroxybutanoyl-CoA:NAD+ oxidoreductase (rxn01451_c0), EC 1.1.1.35
   NAD + (S)-3-Hydroxybutyryl-CoA <=> H+ + NADH + Acetoacetyl-CoA  (cytosol)

3. butanoyl-CoA:acetyl-CoA C-butanoyltransferase (rxn00874_c0), EC 2.3.1.9, 2.3.1.16
   Acetyl-CoA + Butyryl-CoA <=> CoA + 3-Oxohexanoyl-CoA  (cytosol)
   Genes: k141_117222_11094_12245 or k141_52330_5549_4359 or k141_52330_4330_3146 or k141_97596_1155_2339

4. (S)-Hydroxyhexanoyl-CoA:NAD+ oxidoreductase (rxn03249_c0), EC 1.1.1.35
   NAD + (S)-Hydroxyhexanoyl-CoA <=> H+ + NADH + 3-Oxohexanoyl-CoA  (cytosol)

5. Glutaryl-CoA:(acceptor) 2,3-oxidoreductase (decarboxylating) (rxn01802_c0), EC 1.3.8.6
   H+ + FAD + Glutaryl-CoA => CO2 + Crotonyl-CoA + FADH2  (cytosol)
   Genes: k141_196777_7118_8248

6. (S)-3-Hydroxybutanoyl-CoA hydro-lyase (rxn02167_c0), EC 4.2.1.55
   (S)-3-Hydroxybutyryl-CoA <=> H2O + Crotonyl-CoA  (cytosol)
   Genes: k141_117222_10212_11003

7. (3R)-3-Hydroxybutanoyl-CoA hydro-lyase (rxn02168_c0), EC 4.2.1.55
   (R)-3-Hydroxybutanoyl-CoA <=> H2O + Crotonyl-CoA  (cytosol)
   Genes: k141_117222_10212_11003

8. rxn03874 (rxn03874_c0), EC 4.2.1.55
   H2O + H+ + Crotonyl-CoA <=> 3-Hydroxybutanoyl-CoA  (cytosol)
   Genes: k141_117222_10212_11003

9. (S)-3-Hydroxyhexadecanoyl-CoA:NAD+ oxidoreductase (rxn03239_c0), EC 1.1.1.35
   NAD + (S)-3-Hydroxyhexadecanoyl-CoA <=> H+ + NADH + 3-Oxopalmitoyl-CoA  (cytosol)

10. (S)-3-Hydroxydodecanoyl-CoA:NAD+ oxidoreductase (rxn03242_c0), EC 1.1.1.35
   NAD + (S)-3-Hydroxydodecanoyl-CoA <=> H+ + NADH + 3-Oxododecanoyl-CoA  (cytosol)

11. (S)-Hydroxydecanoyl-CoA:NAD+ oxidoreductase (rxn03244_c0), EC 1.1.1.35
   NAD + (S)-Hydroxydecanoyl-CoA <=> H+ + NADH + 3-Oxodecanoyl-CoA  (cytosol)

12. (S)-Hydroxyoctanoyl-CoA:NAD+ oxidoreductase (rxn03246_c0), EC 1.1.1.35
   NAD + (S)-Hydroxyoctanoyl-CoA <=> H+ + NADH + 3-Oxooctanoyl-CoA  (cytosol)

13. 3alpha,7alpha,24-trihydroxy-5beta-cholestanoyl-CoA:NAD+ oxidoreductase (rxn03287_c0), EC 1.1.1.35
   NAD + 3alpha,7alpha,24-Trihydroxy-5beta-cholestanoyl-CoA <=> H+ + NADH + 3alpha,7alpha-Dihydroxy-5beta-24-oxocholestanoyl-CoA  (cytosol)

14. 3alpha,7alpha,12alpha,24-tetrahydroxy-5beta-cholestanoyl-CoA:NAD+ oxidoreductase (rxn03289_c0), EC 1.1.1.35
   NAD + 3alpha,7alpha,12alpha,24-Tetrahydroxy-5beta-cholestanoyl-CoA <=> H+ + NADH + 3alpha,7alpha,12alpha-Trihydroxy-5beta-24-oxocholestanoyl-CoA  (cytosol)

15. 3alpha,7alpha,12alpha,24-tetrahydroxy-5beta-cholestanoyl-CoA:NAD+ oxidoreductase (rxn15495_c0), EC 1.1.1.35
   NAD + (24R,25R)-3alpha,7alpha,12alpha,24-Tetrahydroxy-5beta-cholestan-26- oyl-CoA <=> H+ + NADH + 3alpha,7alpha,12alpha-Trihydroxy-5beta-24-oxocholestanoyl-CoA  (cytosol)

16. (3S)-3-Hydroxyacyl-CoA:NAD+ oxidoreductase (rxn03860_c0), EC 1.1.1.35
   NAD + (Hydroxymethylphenyl)succinyl-CoA <=> H+ + NADH + Benzoylsuccinyl-CoA  (cytosol)

17. (S)-3-hydroxyacyl-CoA:NAD+ oxidoreductase (rxn04750_c0), EC 1.1.1.35
   H+ + NADH + 3-Oxoadipyl-CoA => NAD + (3S)-3-Hydroxyadipyl-CoA  (cytosol)

18. (3S)-3-Hydroxyacyl-CoA:NAD+ oxidoreductase (rxn06037_c0), EC 1.1.1.35
   NAD + (S)-3-Hydroxyacyl-CoA <=> H+ + NADH + 3-Oxoacyl-CoA  (cytosol)

19. (S)-3-Hydroxytetradecanoyl-CoA:NAD+ oxidoreductase (rxn06777_c0), EC 1.1.1.35
   H+ + NADH + 3-Oxotetradecanoyl-CoA => NAD + (S)-3-Hydroxytetradecanoyl-CoA  (cytosol)

20. rxn07680 (rxn07680_c0), EC 1.1.1.35
   NAD + 3-Hydroxy-OPC8-CoA <=> H+ + NADH + 3-Oxo-OPC8-CoA  (cytosol)

21. rxn07684 (rxn07684_c0), EC 1.1.1.35
   NAD + 3-Hydroxy-OPC6-CoA <=> H+ + NADH + 3-Oxo-OPC6-CoA  (cytosol)

22. rxn07688 (rxn07688_c0), EC 1.1.1.35
   NAD + 3-Hydroxy-OPC4-CoA <=> H+ + NADH + 3-Oxo-OPC4-CoA  (cytosol)

23. 3-hydroxy-5-methylhex-4-enoyl-CoA:NAD+ oxidoreductase (rxn07883_c0), EC 1.1.1.35
   NAD + 3-Hydroxy-5-methylhex-4-enoyl-CoA <=> H+ + NADH + 5-Methyl-3-oxo-4-hexenoyl-CoA  (cytosol)

24. 3-hydroxyacyl-CoA dehydrogenase (3-oxooctadecanoyl-CoA) (rxn08700_c0), EC 1.1.1.35
   NAD + (S)-3-Hydroxyoctadecanoyl-CoA => H+ + NADH + 3-Oxostearoyl-CoA  (cytosol)

25. 3-Hydroxy-2-methylpropanoate:NAD+ oxidoreductase (rxn15510_c0), EC 1.1.1.35
   NAD + (2R)-3-hydroxy-2-methylpropanoate <=> H+ + NADH + (2S)-2-methyl-3-oxopropanoate  (cytosol)